One subsystem of Path2Models BMID000000140692, a genome-scale metabolic model of Ignicoccus hospitalis (strain KIN4/I / DSM 18386 / JCM 14125): 2 reactions and 1 gene.
The model assigns no subsystems; reactions are grouped by the KEGG pathway of their KEGG reaction, so a group may be only a fragment of its pathway. Arrows are two-way because the pipeline did not curate directions.

- squalene ⇌ hop-22(29)-ene in the intracellular. squalene mutase (cyclizing) (EC 5.4.99.17), encoded by IGNI_RS02290.
- H2O + squalene ⇌ hopan-22-ol in the intracellular. squalene mutase (cyclizing) (EC 4.2.1.129, 5.4.99.17), encoded by IGNI_RS02290.

Subsystem: Sesquiterpenoid and triterpenoid biosynthesis